12633 (SBRG/Pseudomonas_putida_GEMs): Valine, leucine and isoleucine biosynthesis
Organism: an organism or community that the file does not name
3 reactions and 5 genes.
The model file names no subsystems; reactions are grouped by the subsystem or pathway that their identifiers have in BiGG, VMH, KEGG or MetaCyc, so a group may be only a fragment of its pathway.

reaction | equation | compartment | EC | gene rule | PMID
Dihydroxy-acid dehydratase, 3-Methyl-2-oxobutanoate, | (R)-2,3-Dihydroxy-3-methylbutanoate → 3-Methyl-2-oxobutanoate + H2O | cytosol | 4.2.1.9 | PP_5128 | -
Valine---tRNA ligase, | ATP + TRNA(Val) + L-Valine → AMP + Diphosphate + L-Valyl-tRNA(Val) | cytosol | 6.1.1.9 | PP_0977 | -
Threonine ammonia-lyase | L-Threonine → 2-Oxobutanoate + Ammonium | cytosol | 4.3.1.19 | PP_5149 or 12633_02943 or 12633_02787 | -

Genes: PP_5128, PP_0977, PP_5149, 12633_02943, 12633_02787